One subsystem of Gut microbiome atlas model msp_0109, a genome-scale metabolic model of [Clostridium] scindens 2 (metagenomic species pangenome msp_0109): 9 reactions.
The model file names no subsystems; reactions are grouped by the subsystem or pathway that their identifiers have in BiGG, VMH, KEGG or MetaCyc, so a group may be only a fragment of its pathway.

1. UDP-N-acetylmuramoyl-L-alanyl-D-glutamyl-L-lysine:alanyl-D-alanine, EC 6.3.2.10
   ATP + Ala-Ala + UDP-N-acetylmuramoyl-L-alanyl-D-glutamyl-L-lysine -> ADP + Phosphate + H+ + UDP-N-acetylmuramoyl-L-alanyl-D-glutamyl-L-lysyl-D-alanyl-D-alanine  (cytosol)

2. UDP-N-acetylmuramoyl-L-alanyl-D-glutamyl-L-lysine:alanyl-D-alanine, EC 6.3.2.10
   ATP + Ala-Ala + UDP-N-acetylmuramoyl-L-alanyl-gamma-D-glutamyl-L-lysine -> ADP + Phosphate + H+ + UDPMurAc(oyl-L-Ala-D-gamma-Glu-L-Lys-D-Ala-D-Ala)  (cytosol)

3. UDPMurAc(oyl-L-Ala-D-gamma-Glu-L-Lys-D-Ala-D-Ala):undecaprenyl-, EC 2.7.8.13
   Undecaprenylphosphate + UDPMurAc(oyl-L-Ala-D-gamma-Glu-L-Lys-D-Ala-D-Ala) <-> UMP + MurAc(oyl-L-Ala-D-gamma-Glu-L-Lys-D-Ala-D-Ala)-diphospho- undecaprenol  (cytosol)

4. UDPMurAc(oyl-L-Ala-D-gamma-Glu-L-Lys-D-Ala-D-Ala):undecaprenyl-, EC 2.7.8.13
   Undecaprenylphosphate + UDP-N-acetylmuramoyl-L-alanyl-D-glutamyl-6-carboxy-L-lysyl-D-alanyl- D-alanine <-> UMP + Undecaprenyl-diphospho-N-acetylmuramoyl-L-alanyl-D-glutamyl-meso-2-6-diaminopimeloyl-D-alanyl-D-alanine  (cytosol)

5. UDP-N-acetylglucosamine-N-acetylmuramyl-(pentapeptide)pyrophosphoryl-undecaprenol N-acetylglucosamine transferase, EC 2.4.1.227
   UDP-N-acetylglucosamine + Undecaprenyl-diphospho-N-acetylmuramoyl-L-alanyl-D-glutamyl-meso-2-6-diaminopimeloyl-D-alanyl-D-alanine <-> UDP + Undecaprenyl-diphospho-N-acetylmuramoyl--N-acetylglucosamine-L-ala-D-glu-meso-2-6-diaminopimeloyl-D-ala-D-ala  (cytosol)

6. UDP-N-acetylglucosamine-N-acetylmuramyl-(pentapeptide)pyrophosphoryl-undecaprenol N-acetylglucosamine transferase, EC 2.4.1.227
   UDP-N-acetylglucosamine + MurAc(oyl-L-Ala-D-gamma-Glu-L-Lys-D-Ala-D-Ala)-diphospho- undecaprenol <-> UDP + Undecaprenyl-diphospho-N-acetylmuramoyl-(N-acetylglucosamine)-L-alanyl-gamma-D-glutamyl-L-lysyl-D-alanyl-D-alanine  (cytosol)

7. Undecaprenyl-diphospho-N-acetylmuramoyl-(N-acetylglucosamine)-, EC 6.3.1.2
   ATP + NH3 + Undecaprenyl-diphospho-N-acetylmuramoyl-(N-acetylglucosamine)-L-alanyl-gamma-D-glutamyl-L-lysyl-D-alanyl-D-alanine -> ADP + Phosphate + H+ + Undecaprenyl-diphospho-N-acetylmuramoyl-(N-acetylglucosamine)-L-alanyl-D-isoglutaminyl-L-lysyl-D-alanyl-D-alanine  (cytosol)

8. ATP:undecaprenol phosphotransferase, EC 2.7.1.66
   ATP + Undecaprenol -> ADP + Undecaprenylphosphate  (cytosol)

9. Undecaprenyl-diphosphate phosphohydrolase, EC 3.6.1.27
   H2O + Bactoprenyl diphosphate -> Phosphate + H+ + Undecaprenylphosphate  (cytosol)

Subsystem: Peptidoglycan biosynthesis